1953021.0 (lanl/friendlyNets): Fatty acid biosynthesis
Organism: Selenomonadaceae bacterium UBA2829
24 reactions and 8 genes.
The model file names no subsystems; reactions are grouped by the subsystem or pathway that their identifiers have in BiGG, VMH, KEGG or MetaCyc, so a group may be only a fragment of its pathway.

1. (3R)-3-Hydroxybutanoyl-[acyl-carrier-protein] hydro-lyase (rxn05334_c0), EC 2.3.1.85, 2.3.1.86, 4.2.1.58
   (R)-3-Hydroxyoctanoyl-[acyl-carrier protein] <=> (2E)-Octenoyl-[acp] + H2O  (cytosol)
   Genes: MCR5834449.1

2. (3R)-3-Hydroxybutanoyl-[acyl-carrier-protein] hydro-lyase (rxn05329_c0), EC 4.2.1.58
   (R)-3-Hydroxybutanoyl-[acyl-carrier protein] <=> But-2-enoyl-[acyl-carrier protein] + H2O  (cytosol)
   Genes: MCR5834449.1

3. [Acyl-carrier-protein] acetyltransferase (rxn05458_c0)
   hexadecanoyl-acp + CoA + H+ <=> Palmitoyl-CoA + ACP  (cytosol)
   Genes: MCR5834052.1

4. Malonyl-CoA:[acyl-carrier-protein] S-malonyltransferase (rxn05465_c0), EC 2.3.1.39, 2.3.1.85, 2.3.1.86
   Malonyl-CoA + H+ + ACP <=> CoA + Malonyl-acyl-carrierprotein-  (cytosol)
   Genes: MCR5834398.1 or MCR5834052.1

5. butyryl-[acyl-carrier protein]:malonyl-[acyl-carrier-protein] C-acyltransferase (decarboxylating) (rxn05346_c0), EC 2.3.1.179, 2.3.1.180, 2.3.1.41
   Butyryl-ACP + Malonyl-acyl-carrierprotein- => 3-Oxohexanoyl-[acp] + CO2 + ACP  (cytosol)
   Genes: MCR5834458.1

6. (3R)-3-Hydroxyhexanoyl-[acyl-carrier-protein]:NADP+ oxidoreductase (rxn05337_c0), EC 1.1.1.100, 2.3.1.85, 2.3.1.86
   D-3-Hydroxyhexanoyl-[acp] + NADP <=> NADPH + 3-Oxohexanoyl-[acp]  (cytosol)
   Genes: MCR5834397.1

7. acetyl-CoA:[acyl-carrier-protein] S-acetyltransferase (rxn05349_c0), EC 2.3.1.179, 2.3.1.180, 2.3.1.38
   Acetyl-CoA + ACP <=> CoA + Acetyl-ACP  (cytosol)
   Genes: MCR5834398.1

8. Acyl-[acyl-carrier-protein]:malonyl-[acyl-carrier-protein] C-acyltransferase (decarboxylating) (rxn05347_c0), EC 2.3.1.179, 2.3.1.180, 2.3.1.41
   Acetyl-ACP + Malonyl-acyl-carrierprotein- => Acetoacetyl-ACP + CO2 + ACP  (cytosol)
   Genes: MCR5834458.1

9. (3R)-3-Hydroxybutanoyl-[acyl-carrier protein]:NADP+ oxidoreductase (rxn05339_c0), EC 1.1.1.100, 2.3.1.85, 2.3.1.86
   NADP + (R)-3-Hydroxybutanoyl-[acyl-carrier protein] <=> NADPH + Acetoacetyl-ACP  (cytosol)
   Genes: MCR5834397.1

10. hexanoyl-[acyl-carrier protein]:malonyl-[acyl-carrier-protein] C-acyltransferase (decarboxylating) (rxn05350_c0), EC 2.3.1.179, 2.3.1.180, 2.3.1.41
   Hexanoyl-ACP + H+ + Malonyl-acyl-carrierprotein- => 3-oxooctanoyl-acp + CO2 + ACP  (cytosol)
   Genes: MCR5834458.1

11. (3R)-3-Hydroxyoctanoyl-[acyl-carrier-protein]:NADP+ oxidoreductase (rxn05341_c0), EC 1.1.1.100, 2.3.1.85, 2.3.1.86
   NADP + (R)-3-Hydroxyoctanoyl-[acyl-carrier protein] <=> NADPH + H+ + 3-oxooctanoyl-acp  (cytosol)
   Genes: MCR5834397.1

12. Decanoyl-[acyl-carrier protein]:malonyl-[acyl-carrier-protein] C-acyltransferase (decarboxylating) (rxn05348_c0), EC 2.3.1.179, 2.3.1.180, 2.3.1.41
   Decanoyl-ACP + Malonyl-acyl-carrierprotein- => 3-oxododecanoyl-acp + CO2 + ACP  (cytosol)
   Genes: MCR5834458.1

13. (3R)-3-Hydroxydodecanoyl-[acyl-carrier-protein]:NADP+ oxidoreductase (rxn05340_c0), EC 1.1.1.100, 2.3.1.85, 2.3.1.86
   D-3-Hydroxydodecanoyl-[acp] + NADP <=> NADPH + 3-oxododecanoyl-acp  (cytosol)
   Genes: MCR5834397.1

14. dodecanoyl-[acyl-carrier-protein]:malonyl-[acyl-carrier-protein] C-acyltransferase (decarboxylating) (rxn05345_c0), EC 2.3.1.179, 2.3.1.180, 2.3.1.41
   Dodecanoyl-ACP + Malonyl-acyl-carrierprotein- => 3-oxotetradecanoyl-acp + CO2 + ACP  (cytosol)
   Genes: MCR5834458.1

15. (3R)-3-Hydroxytetradecanoyl-[acyl-carrier-protein]:NADP+ oxidoreductase (rxn05342_c0), EC 1.1.1.100, 2.3.1.85, 2.3.1.86
   NADP + HMA <=> NADPH + 3-oxotetradecanoyl-acp  (cytosol)
   Genes: MCR5834397.1

16. Tetradecanoyl-[acyl-carrier protein]:malonyl-[acyl-carrier-protein] C-acyltransferase (decarboxylating) (rxn05344_c0), EC 2.3.1.179, 2.3.1.180, 2.3.1.41
   Myristoyl-ACP + Malonyl-acyl-carrierprotein- => CO2 + 3-oxohexadecanoyl-acp + ACP  (cytosol)
   Genes: MCR5834458.1

17. (3R)-3-Hydroxypalmitoyl-[acyl-carrier-protein]:NADP+ oxidoreductase (rxn05336_c0), EC 1.1.1.100, 2.3.1.85, 2.3.1.86
   R-3-hydroxypalmitoyl-acyl-carrierprotein- + NADP <=> 3-oxohexadecanoyl-acp + NADPH  (cytosol)
   Genes: MCR5834397.1

18. Octanoyl-[acyl-carrier protein]:malonyl-[acyl-carrier-protein] C-acyltransferase (decarboxylating) (rxn05343_c0), EC 2.3.1.179, 2.3.1.180, 2.3.1.41
   Octanoyl-ACP + Malonyl-acyl-carrierprotein- => CO2 + 3-oxodecanoyl-acp + ACP  (cytosol)
   Genes: MCR5834458.1

19. (3R)-3-Hydroxydecanoyl-[acyl-carrier-protein]:NADP+ oxidoreductase (rxn05338_c0), EC 1.1.1.100, 2.3.1.85, 2.3.1.86
   (R)-3-Hydroxydecanoyl-[acyl-carrier protein] + NADP <=> 3-oxodecanoyl-acp + NADPH + H+  (cytosol)
   Genes: MCR5834397.1

20. (3R)-3-Hydroxybutanoyl-[acyl-carrier-protein] hydro-lyase (rxn05330_c0), EC 2.3.1.85, 2.3.1.86, 4.2.1.58
   D-3-Hydroxyhexanoyl-[acp] <=> (2E)-Hexenoyl-[acp] + H2O  (cytosol)
   Genes: MCR5834449.1

21. Palmitate:CoA ligase (AMP-forming) (rxn00947_c0), EC 6.2.1.3
   ATP + CoA + Palmitate => PPi + AMP + H+ + Palmitoyl-CoA  (cytosol)
   Genes: MCR5834121.1 or MCR5833237.1

22. (3R)-3-Hydroxybutanoyl-[acyl-carrier-protein] hydro-lyase (rxn05331_c0), EC 2.3.1.85, 2.3.1.86, 4.2.1.58
   D-3-Hydroxydodecanoyl-[acp] <=> (2E)-Dodecenoyl-[acp] + H2O  (cytosol)
   Genes: MCR5834449.1

23. Acetyl-CoA:carbon-dioxide ligase (ADP-forming) (rxn00533_c0), EC 6.4.1.2
   ATP + Acetyl-CoA + H2CO3 => ADP + Phosphate + H+ + Malonyl-CoA  (cytosol)
   Genes: MCR5833328.1

24. (3R)-3-Hydroxypalmitoyl-[acyl-carrier-protein] hydro-lyase (rxn05332_c0), EC 2.3.1.85, 2.3.1.86, 4.2.1.61
   R-3-hydroxypalmitoyl-acyl-carrierprotein- <=> (2E)-Hexadecenoyl-[acp] + H2O  (cytosol)
   Genes: MCR5834449.1

Genes: MCR5834449.1, MCR5834458.1, MCR5834052.1, MCR5834397.1, MCR5834398.1, MCR5834121.1, MCR5833237.1, MCR5833328.1